# Cardiolipin Biosynthesis CL(22:5(4Z,7Z,10Z,13Z,16Z)/14:0/16:0/22:6(4Z,7Z,10Z,13Z,16Z,19Z)) (SMP0308295)

Organism: Mus musculus
Category: Metabolite Pathway / Metabolic

## Summary
Cardiolipin (CL) is an important component of the inner mitochondrial membrane where it constitutes about 20% of the total lipid composition. It is essential for the optimal function of numerous enzymes that are involved in mitochondrial energy metabolism (Wikipedia). Cardiolipin biosynthesis occurs mainly in the mitochondria, but there also exists an alternative synthesis route for CDP-diacylglycerol that takes place in the endoplasmic reticulum. This second route may supplement this pathway. All membrane-localized enzymes are coloured dark green in the image. First, dihydroxyacetone phosphate (or glycerone phosphate) from glycolysis is used by the cytosolic enzyme glycerol-3-phosphate dehydrogenase [NAD(+)] to synthesize sn-glycerol 3-phosphate. Second, the mitochondrial outer membrane enzyme glycerol-3-phosphate acyltransferase esterifies an acyl-group to the sn-1 position of sn-glycerol 3-phosphate to form 1-acyl-sn-glycerol 3-phosphate (lysophosphatidic acid or LPA). Third, the enzyme 1-acyl-sn-glycerol-3-phosphate acyltransferase converts LPA into phosphatidic acid (PA or 1,2-diacyl-sn-glycerol 3-phosphate) by esterifying an acyl-group to the sn-2 position of the glycerol backbone. PA is then transferred to the inner mitochondrial membrane to continue cardiolipin synthesis. Fourth, magnesium-dependent phosphatidate cytidylyltransferase catalyzes the conversion of PA into CDP-diacylglycerol. Fifth, CDP-diacylglycerol--glycerol-3-phosphate 3-phosphatidyltransferase synthesizes phosphatidylglycerophosphate (PGP). Sixth, phosphatidylglycerophosphatase and protein-tyrosine phosphatase dephosphorylates PGP to form phosphatidylglycerol (PG). Last, cardiolipin synthase catalyzes the synthesis of cardiolipin by transferring a phosphatidyl group from a second CDP-diacylglycerol to PG. It requires a divalent metal cation cofactor.

## References
PMID 3027100, PMID 3755721, PMID 3015943, PMID 1721057, PMID 16682971, PMID 16141072